359786.13 (emmamglass/PATHGENN): Pentose phosphate pathway
Organism: Staphylococcus aureus subsp. aureus JH9
21 reactions and 32 genes.
The model file names no subsystems; reactions are grouped by the subsystem or pathway that their identifiers have in BiGG, VMH, KEGG or MetaCyc, so a group may be only a fragment of its pathway.
Identifiers like sau:SA1336 are KEGG genes, often of other species, which seem to stand in for this genome's matching genes.

1. 6-phosphoglucose dehydrogenase (rxn38115_c), EC 1.1.1.49
   NADP + beta-D-Glucose 6-phosphate <=> 6-phospho-D-glucono-1-5-lactone + NADPH + H+  (cytosol)
   Genes: sau:SA1336 or sah:SaurJH1_2809

2. 6-Phosphogluconolactonase (rxn19018_c), EC 3.1.1.31
   H2O + 6-phospho-D-glucono-1-5-lactone <=> H+ + 6-Phospho-D-gluconate  (cytosol)
   Genes: sav:SAV1921

3. Gluconokinase (rxn34226_c), EC 2.7.1.12
   ATP + GLCN <=> 6-Phospho-D-gluconate + ADP + H+  (cytosol)
   Genes: sau:SA2294

4. Phosphogluconate Dehydrogenase (Decarboxylating) (rxn38009_c), EC 1.1.1.351, 1.1.1.44
   NADP + 6-Phospho-D-gluconate <=> NADPH + CO2 + D-Ribulose5-phosphate  (cytosol)
   Genes: sah:SaurJH1_2810 or sau:SA1342 or mkr:MKOR_00050 or snu:SPNA45_01674

5. 5-phosphoribose isomerase (rxn38284_c), EC 5.3.1.6
   ribose-5-phosphate <=> D-Ribulose5-phosphate  (cytosol)
   Genes: pcay:FRD00_24375 or tmt:Tmath_0186 or sau:SA2127

6. Erythrose-4-Phosphate Epimerase (rxn28146_c), EC 5.1.3.1
   D-Ribulose5-phosphate <=> D-Xylulose5-phosphate  (cytosol)
   Genes: sau:SA1065

7. Transketolase (rxn34273_c), EC 2.2.1.1
   D-Xylulose5-phosphate + alpha-D-Ribose 5-phosphate <=> Sedoheptulose7-phosphate + Glyceraldehyde3-phosphate  (cytosol)
   Genes: sau:SA1177 or apv:Apar_0129

8. 2-Deoxy-D-Ribose-5-Phosphate Acetaldehyde-Lyase (D-Glyceraldehyde-3-Phosphate-Forming) (rxn00784_c), EC 4.1.2.4
   deoxyribose-5-phosphate <=> Acetaldehyde + Glyceraldehyde3-phosphate  (cytosol)
   Genes: sau:SA1939 or sau:SA0133

9. D-Fructose 6-phosphate:D-glyceraldehyde-3-phosphate glycolaldehyde transferase (rxn27536_c), EC 2.2.1.1
   D-Xylulose5-phosphate + D-Erythrose4-phosphate <=> Glyceraldehyde3-phosphate + 6-O-phosphonato-beta-D-fructofuranose  (cytosol)
   Genes: sau:SA1177 or apv:Apar_0129

10. Transaldolase (rxn33318_c), EC 2.2.1.2
   Glyceraldehyde3-phosphate + Sedoheptulose7-phosphate <=> D-fructose-6-phosphate + D-Erythrose4-phosphate  (cytosol)
   Genes: sah:SaurJH1_1868

11. D-Arabino-Hex-3-Ulose-6-Phosphate Isomerase (rxn16622_c), EC 5.3.1.27
   D-arabino-6-Phospho-hex-3-ulose <=> 6-O-phosphonato-beta-D-fructofuranose  (cytosol)
   Genes: sau:SA0529 or sah:SaurJH1_2813

12. D-Arabino-Hex-3-Ulose-6-Phosphate Formaldehyde-Lyase (D-Ribulose-5-Phosphate-Forming) (rxn03643_c), EC 4.1.2.43
   Formaldehyde + D-Ribulose5-phosphate <=> D-arabino-6-Phospho-hex-3-ulose  (cytosol)
   Genes: sau:SA0528 or sah:SaurJH1_2812

13. Phosphoglucomutase (rxn34262_c), EC 5.4.2.2, 5.4.2.7
   Ribose 1-phosphate <=> alpha-D-Ribose 5-phosphate  (cytosol)
   Genes: sau:SA0134 or salx:SALLE_v1c03860 or sah:SaurJH1_2569

14. 2-Deoxy-D-ribose 1-phosphate 1,5-phosphomutase (rxn01986_c), EC 5.4.2.7
   deoxyribose-1-phosphate <=> deoxyribose-5-phosphate  (cytosol)
   Genes: sau:SA0134

15. Deoxyribokinase (rxn01987_c), EC 2.7.1.15
   ADP + H+ + deoxyribose-5-phosphate <=> Thyminose + ATP  (cytosol)
   Genes: sau:SA0258 or mbj:KQ51_01759

16. ATP:(R)-glycerate 2-phosphotransferase (rxn27876_c), EC 2.7.1.-, 2.7.1.165, 2.7.1.31
   ATP + Glycerate <=> ADP + H+ + 2-Phospho-D-glycerate  (cytosol)
   Genes: sau:SA0697 or sau:SA2220 or caer:CSV91_07250

17. Ribokinase (rxn33469_c), EC 2.7.1.15
   ATP + D-Ribose <=> ADP + H+ + ribose-5-phosphate  (cytosol)
   Genes: sau:SA0258 or mbj:KQ51_01759

18. 5-phosphoribose pyrophosphorylase (rxn38273_c), EC 2.7.6.1
   ATP + ribose-5-phosphate <=> AMP + H+ + PRPP  (cytosol)
   Genes: sau:SA0458

19. beta-D-Glucose:NADP+ 1-oxoreductase (rxn01109_c), EC 1.1.1.119, 1.1.1.47
   NADP + beta-D-Glucose <=> NADPH + H+ + Gluconolactone  (cytosol)
   Genes: fpsz:AMR72_17290

20. D-Glucono-1,5-lactone lactonohydrolase (rxn01107_c), EC 3.1.1.17
   Gluconolactone + H2O <=> GLCN + H+  (cytosol)
   Genes: lyg:C1N55_02070

21. beta-D-Glucose:NAD+ 1-oxoreductase (rxn01108_c), EC 1.1.1.118, 1.1.1.47
   NAD + beta-D-Glucose <=> NADH + H+ + Gluconolactone  (cytosol)
   Genes: fpsz:AMR72_17290